Lactobacillus plantarum strain K36 (Tjmoutinho/Lactobacillus), a genome-scale metabolic model of Lactiplantibacillus plantarum: subsystems with one or two reactions
The model file names no subsystems; reactions are grouped by the subsystem or pathway that their identifiers have in BiGG, VMH, KEGG or MetaCyc, so a group may be only a fragment of its pathway.

Biosynthesis of siderophore group nonribosomal peptides
- H2O + Isochorismate => Pyruvate + 2,3-Dihydroxy-2,3-dihydrobenzoate in the cytosol. Isochorismate pyruvate-hydrolase (EC 3.3.2.1), encoded by 1590_._350_._peg_._1387.

Limonene and pinene degradation
- H2O + NAD + trans-2-Methyl-5-isopropylhexa-2,5-dienal <=> NADH + 2 H+ + trans-2-Methyl-5-isopropylhexa-2,5-dienoic acid in the cytosol. trans-2-Methyl-5-isopropylhexa-2,5-dienal dehydrogenase (EC 1.2.1.-), encoded by 1590_._350_._peg_._2292.
- H2O + NAD + cis-2-Methyl-5-isopropylhexa-2,5-dienal <=> NADH + 2 H+ + cis-2-Methyl-5-isopropylhexa-2,5-dienoic acid in the cytosol. cis-2-Methyl-5-isopropylhexa-2,5-dienal dehydrogenase (EC 1.2.1.-), encoded by 1590_._350_._peg_._2292.

S-adenosyl-L-methionine cycle I
- S-Ribosylhomocysteine => Homocysteine + 4-5-dihydroxy-2-3-pentanedione in the cytosol. S-ribosylhomocysteine lyase (EC 4.4.1.21), encoded by 1590_._350_._peg_._765.

superpathway of purines degradation in plants
- H2O + H+ + Guanosine <=> NH3 + Xanthosine in the cytosol. Guanosine aminohydrolase (EC 3.5.4.15), encoded by 1590_._350_._peg_._2277.

homospermidine biosynthesis
- Putrescine + Spermidine <=> 1,3-Propanediamine + Homospermidine in the cytosol. Spermidine:putrescine 4-aminobutyltransferase (propane-1,3-diamine-forming) (EC 2.5.1.44, 2.5.1.45), encoded by 1590_._350_._peg_._2335.

(aminomethyl)phosphonate degradation
- H2O + PPi => 2 Phosphate + H+ in the cytosol. diphosphate phosphohydrolase (EC 3.6.1.1), encoded by 1590_._350_._peg_._2480.

Tropane, piperidine and pyridine alkaloid biosynthesis
- 2 Putrescine <=> NH3 + Homospermidine in the cytosol. Putrescine:putrescine 4-aminobutyltransferase (ammonia-forming) (EC 2.5.1.44), encoded by 1590_._350_._peg_._2335.

Ascorbate and aldarate metabolism
- D-Mucic acid => H2O + 5-Dehydro-4-deoxy-D-glucarate in the cytosol. galactarate hydro-lyase (5-dehydro-4-deoxy-D-glucarate-forming) (EC 4.2.1.42), encoded by 1590_._350_._peg_._2992.
- Phosphate + H+ + GDP-L-galactose <=> GDP + L-Galactose 1-phosphate in the cytosol. rxn07493 (EC 2.7.7.-, 2.7.7.69), encoded by 1590_._350_._peg_._2510.

2-deoxy-D-glucose 6-phosphate degradation
- NAD + 2-Deoxy-D-gluconate <=> NADH + H+ + 3-Dehydro-2-deoxy-D-gluconate in the cytosol. 2-deoxy-D-gluconate 3-dehydrogenase (EC 1.1.1.125), encoded by 1590_._350_._peg_._2885.

Inositol phosphate metabolism
- H2O + Inositol 1-phosphate => Phosphate + L-Inositol in the cytosol. 1D-myo-Inositol 1-phosphate phosphohydrolase (EC 3.1.3.25), encoded by 1590_._350_._peg_._2746.
- H2O + Inositol 4-phosphate => Phosphate + L-Inositol in the cytosol. 1D-myo-Inositol 4-phosphate phosphohydrolase (EC 3.1.3.25), encoded by 1590_._350_._peg_._2746.

pyruvate fermentation to opines
- H2O + NAD + beta-Alanopine <=> NADH + Pyruvate + H+ + beta-Alanine in the cytosol. N-(D-1-carboxyethyl)-beta-alanine:NAD+ oxidoreductase (beta-alanine-forming) (EC 1.5.1.26), encoded by 1590_._350_._peg_._2506.

L-proline biosynthesis II (from arginine)
- H2O + 2 H+ + Citrulline <=> CO2 + NH3 + Ornithine in the cytosol. L-Citrulline N5-carbamoyldihydrolase (EC 3.5.1.20), encoded by 1590_._350_._peg_._134 or 1590_._350_._peg_._2293 or 1590_._350_._peg_._2783 or 1590_._350_._peg_._2917.

poly(ribitol phosphate) wall teichoic acid biosynthesis I (B. subtilis)
- UDP-N-acetyl-D-mannosamine + Undecaprenyl diphospho N-acetyl-glucosamine <=> UDP + N-Acetyl-beta-D-mannosaminyl-1,4-N-acetyl-D- glucosaminyldiphosphoundecaprenol in the cytosol. UDP-N-acetyl-D-mannosamine:N-acetyl-beta-D-glucosaminyldiphosphoundecaprenol beta-1,4-N-acetylmannosaminyltransferase (EC 2.4.1.187), encoded by 1590_._350_._peg_._635.

fructan biosynthesis
- 2 Sucrose <=> D-Glucose + 1F-beta-D-Fructosylsucrose in the cytosol. sucrose:sucrose 1'-beta-D-fructosyltransferase (EC 2.4.1.99), encoded by 1590_._350_._peg_._2447 or 1590_._350_._peg_._636.

glycerol degradation I
- Glycerol [cytosol] <=> Glycerol [extracellular]. glycerol transport in/out via diffusion reversible, encoded by 1590_._350_._peg_._169 or 1590_._350_._peg_._223 or 1590_._350_._peg_._2831 or 1590_._350_._peg_._2980 or 1590_._350_._peg_._401.

citrate lyase activation
- ATP + Dephospho-CoA <=> Adenine + 2'-(5''-triphosphoribosyl)-3'-dephospho-CoA in the cytosol. ATP:3'-dephospho-CoA 5-triphosphoribosyltransferase (EC 2.4.2.52, 2.7.8.25), encoded by 1590_._350_._peg_._2180.

Clavulanic acid biosynthesis
- L-Arginine + Glyceraldehyde3-phosphate <=> Phosphate + H+ + L-N2-(2-Carboxyethyl)arginine in the cytosol. rxn03762 (EC 2.5.1.66), encoded by 1590_._350_._peg_._2168 or 1590_._350_._peg_._498.

Synthesis and degradation of ketone bodies
- H2O + Acetyl-CoA + Acetoacetyl-CoA => CoA + H+ + HMG-CoA in the cytosol. acetyl-CoA:acetoacetyl-CoA C-acetyltransferase (thioester-hydrolysing, carboxymethyl-forming) (EC 2.3.3.10, 4.1.3.5), encoded by 1590_._350_._peg_._2674.

Arachidonic acid metabolism
- 2 GSH + 15(S)-HPETE <=> H2O + Oxidized glutathione + 15(S)-HETE in the cytosol. Glutathione: 15-HPETE oxidoreductase (EC 1.11.1.9), encoded by 1590_._350_._peg_._267.
- 2 GSH + 5(S)-HPETE <=> H2O + Oxidized glutathione + 5-HETE in the cytosol. Glutathione: 5-HPETE oxidoreductase (EC 1.11.1.9), encoded by 1590_._350_._peg_._267.

Ether lipid metabolism
- CMP + 2 H+ + Plasmenylethanolamine <=> CDPethanolamine + 1-Alkenyl-2-acylglycerol in the cytosol. rxn07261 (EC 2.7.8.1), encoded by 1590_._350_._peg_._3120.
- CDPethanolamine + 1-Alkyl-2-acylglycerol <=> CMP + 2 H+ + 1-Alkyl-2-acylglycerophosphoethanolamine in the cytosol. CDPethanolamine:1-alkyl-2-acylglycerol ethanolaminephosphotransferase (EC 2.7.8.1), encoded by 1590_._350_._peg_._3120.

Lipoic acid metabolism
- ATP + Lipoate <=> PPi + Lipoyl-AMP in the cytosol. ATP:lipoate adenylyltransferase (EC 2.7.7.63), encoded by 1590_._350_._peg_._2342 or 1590_._350_._peg_._2413.

succinoglycan biosynthesis
- UDP-galactose + Undecaprenylphosphate <=> UMP + alpha-D-Galactosyl-diphosphoundecaprenol in the cytosol. UDP galactose:undecaprenyl-phosphate galactose phosphotransferase (EC 2.7.8.6), encoded by 1590_._350_._peg_._2710 or 1590_._350_._peg_._2998 or 1590_._350_._peg_._3045.

Polycyclic aromatic hydrocarbon degradation
- H2O + NAD + 1-Hydroxy-2-naphthaldehyde <=> NADH + 2 H+ + 1-Hydroxy-2-naphthoate in the cytosol. rxn03921 (EC 1.2.1.-), encoded by 1590_._350_._peg_._2292.
- H2O + NAD + o-Formylbenzoic acid <=> NADH + 2 H+ + Phthalate in the cytosol. 2-formylbenzoate:NAD+ oxidoreductase (EC 1.2.1.78), encoded by 1590_._350_._peg_._2292.

Chloroalkane and chloroalkene degradation
- NAD + trans-3-Chloro-2-propene-1-ol <=> NADH + H+ + 3-Chloroallyl aldehyde in the cytosol. trans-3-Chloro-2-propene-1-ol:NAD+ oxidoreductase (EC 1.1.1.1), encoded by 1590_._350_._peg_._1392 or 1590_._350_._peg_._1669 or 1590_._350_._peg_._1826 or 1590_._350_._peg_._358 or 1590_._350_._peg_._57.
- NAD + cis-3-Chloro-2-propene-1-ol <=> NADH + H+ + cis-3-Chloroallyl aldehyde in the cytosol. cis-3-Chloro-2-propene-1-ol:NAD+ oxidoreductase (EC 1.1.1.1), encoded by 1590_._350_._peg_._1392 or 1590_._350_._peg_._1669 or 1590_._350_._peg_._1826 or 1590_._350_._peg_._358 or 1590_._350_._peg_._57.

Flavone and flavonol biosynthesis
- S-Adenosyl-L-methionine + Apigenin <=> S-Adenosyl-homocysteine + H+ + Acacetin in the cytosol. S-Adenosyl-L-methionine:5,7,4'-trihydroxyflavone 4'-O-methyltransferase (EC 2.1.1.75), encoded by 1590_._350_._peg_._1488 or 1590_._350_._peg_._1931.

Butanoate metabolism
- ACTN <=> (S)-Acetoin in the cytosol. (R)-Acetoin racemase (EC 5.1.2.4), encoded by 1590_._350_._peg_._1355.

rubber biosynthesis
- Isopentenyldiphosphate + Farnesyldiphosphate => PPi + H+ + trans,trans,cis-Geranylgeranyl diphosphate in the cytosol. Farnesyl diphosphate:Isopentenyl diphosphate farnesyl cistransferase (EC 2.5.1.-), encoded by 1590_._350_._peg_._2660.

Nitrogen metabolism
- H2O + NADP + Nitrite <=> NADPH + H+ + Nitrate in the cytosol. nitrite:NADP+ oxidoreductase (EC 1.7.1.2, 1.7.1.3), encoded by 1590_._350_._peg_._2016.

sophoraflavanone G biosynthesis
- DMAPP + Leachianone G <=> PPi + H+ + Sophoraflavanone G in the cytosol. dimethylallyl-diphosphate:leachianone-G 2''-dimethylallyltransferase (EC 2.5.1.71), encoded by 1590_._350_._peg_._1316.

galactitol degradation
- NAD + Galactitol 1-phosphate <=> NADH + L-Tagatose 6-phosphate in the cytosol. galactitol-1-phosphate:NAD+ oxidoreductase (EC 1.1.1.251), encoded by 1590_._350_._peg_._2926.

glycerol degradation V
- Phosphoenolpyruvate + Glycerone <=> Pyruvate + Glycerone-phosphate in the cytosol. Phosphoenolpyruvate:glycerone phosphotransferase (EC 2.7.1.121), encoded by 1590_._350_._peg_._222 or 1590_._350_._peg_._222 or 1590_._350_._peg_._221 or (1590_._350_._peg_._219 or 1590_._350_._peg_._220).

Fatty Acid Degradation
- NAD + 1-Alcohol <=> NADH + H+ + RCHO in the cytosol. primary_alcohol:NAD+ oxidoreductase (EC 1.1.1.1, 1.1.1.71), encoded by 1590_._350_._peg_._1392 or 1590_._350_._peg_._1669 or 1590_._350_._peg_._1826 or 1590_._350_._peg_._358 or 1590_._350_._peg_._57.
- 2 Acetyl-CoA => CoA + Acetoacetyl-CoA in the cytosol. Acetyl-CoA:acetyl-CoA C-acetyltransferase (EC 2.3.1.9), no gene assigned.

heterolactic fermentation
- NAD + 6-Phospho-D-gluconate <=> NADH + CO2 + D-Ribulose5-phosphate in the cytosol. rxn11040 (EC 1.1.1.343, 1.1.1.44), encoded by 1590_._350_._peg_._1283 or 1590_._350_._peg_._3063.

ATP biosynthesis
- ADP [cytosol] + Phosphate [cytosol] + 4 H+ [extracellular] <=> H2O [cytosol] + ATP [cytosol] + 3 H+ [cytosol]. F(1)-ATPase (EC 3.6.3.14, 7.1.2.2), encoded by 1590_._350_._peg_._2169 and 1590_._350_._peg_._2170 and 1590_._350_._peg_._2171 and 1590_._350_._peg_._2172.

D-Alanine metabolism
- L-Alanine <=> D-Alanine in the cytosol. alanine racemase (EC 5.1.1.1), encoded by 1590_._350_._peg_._510 or 1590_._350_._peg_._1268.
- ATP + 2 D-Alanine => ADP + Phosphate + H+ + Ala-Ala in the cytosol. D-AlanineD-Alanine ligase (ADP-forming) (EC 6.3.2.4), no gene assigned.

Citrate cycle (TCA cycle)
- L-Malate <=> H2O + Fumarate in the cytosol. (S)-malate hydro-lyase (fumarate-forming) (EC 4.2.1.2), encoded by 1590_._350_._peg_._1058.

Lipopolysaccharide biosynthesis
- CTP + KDO => PPi + H+ + CMP-KDO in the cytosol. CTP:3-deoxy-D-manno-octulosonate cytidylyltransferase (EC 2.7.7.38), encoded by 1590_._350_._peg_._2659.

superpathway of methylglyoxal degradation
- D-Lactate + Ubiquinone-8 => Pyruvate + Ubiquinol-8 in the cytosol. D-lactate dehydrogenase (EC 1.1.-.-, 1.1.2.4, 1.1.5.-), encoded by 1590_._350_._peg_._2666 or 1590_._350_._peg_._854.

aerobic respiration I (cytochrome c)
- NADH + H+ + Ubiquinone-8 => NAD + Ubiquinol-8 in the cytosol. dihydronicotinamide adenine dinucleotide-coenzyme Q reductase (EC 1.6.5.2, 1.6.5.3, 1.6.5.9), encoded by 1590_._350_._peg_._341.

dibenzothiophene desulfurization
- H2O + 2'-Hydroxybiphenyl-2-sulfinate <=> Sulfite + 2-Biphenylol in the cytosol. 2'-hydroxybiphenyl-2-sulfinate sulfohydrolase (EC 3.13.1.3), encoded by 1590_._350_._peg_._226 or 1590_._350_._peg_._240 or 1590_._350_._peg_._243.

lactose degradation II
- H2O + 3-Ketolactose <=> beta-D-Glucose + 3-Keto-beta-D-galactose in the cytosol. 3-Ketolactose galactohydrolase (EC 3.2.1.23), encoded by 1590_._350_._peg_._2856.

Carotenoid biosynthesis
- Violaxanthin <=> Neoxanthin in the cytosol. violaxanthin-neoxanthin isomerase (epoxide-opening) (EC 5.3.99.9), encoded by 1590_._350_._peg_._1927 or 1590_._350_._peg_._660.
- 9'-cis-Neoxanthin <=> 9-cis-Violaxanthin in the cytosol. violaxanthin-neoxanthin isomerase (epoxide-opening) (EC 5.3.99.9), encoded by 1590_._350_._peg_._1927 or 1590_._350_._peg_._660.

Cyanoamino acid metabolism
- (Z)-Phenylacetaldehyde oxime <=> H2O + Benzyl cyanide in the cytosol. (Z)-phenylacetaldehyde-oxime hydro-lyase (EC 4.99.1.7), encoded by 1590_._350_._peg_._510.

ophiobolin F biosynthesis
- Isopentenyldiphosphate + Geranylgeranyl diphosphate => PPi + H+ + pendp in the cytosol. geranylgeranyl-diphosphate:isopentenyl-diphosphate transtransferase (EC 2.5.1.81), encoded by (1590_._350_._peg_._1013 or 1590_._350_._peg_._1075) or 1590_._350_._peg_._1014.

Metabolism of xenobiotics by cytochrome P450
- NADH + H+ + Chloral hydrate <=> H2O + NAD + Trichloroethanol in the cytosol. Trichloroethanol:NAD+ oxidoreductase (EC 1.1.1.1), encoded by 1590_._350_._peg_._1392 or 1590_._350_._peg_._1669 or 1590_._350_._peg_._1826 or 1590_._350_._peg_._358 or 1590_._350_._peg_._57.

Glycosphingolipid biosynthesis - ganglio series
- CMP-N-acetylneuraminate + GM3 <=> CMP + H+ + GD3 in the cytosol. CMP-N-acetylneuraminate:alpha-N-acetylneuraminyl-2,3-beta-D-galactoside alpha-2,8-N-acetylneuraminyltransferase (EC 2.4.99.8), encoded by 1590_._350_._peg_._1337.
- H2O + GM1 <=> Galactose + GM2 in the cytosol. D-Galactosyl-N-acetyl-D-galactosaminyl-(N-acetylneuraminyl)-D- galactosyl-D-glucosylceramide galactohydrolase (EC 3.2.1.23), encoded by 1590_._350_._peg_._2856.

Benzoate degradation
- H+ + 4-Carboxymuconolactone => CO2 + 3-oxoadipate-enol-lactone in the cytosol. 4-Carboxymuconolactone carboxy-lyase (EC 4.1.1.44), encoded by 1590_._350_._peg_._1648 or 1590_._350_._peg_._1899.
- H2O + NADP + CO2 + Quinol => NADPH + O2 + 2 H+ + 4-Hydroxybenzoate in the cytosol. 4-hydroxybenzoate,NADPH:oxygen oxidoreductase (1-hydroxylating, decarboxylating) (EC 1.14.13.64), no gene assigned.

L-methionine salvage from L-homocysteine
- Homocysteine + S-Methyl-L-methionine <=> 2 L-Methionine + H+ in the cytosol. S-methylmethionine homocysteine transmethylase (EC 2.1.1.10), encoded by 1590_._350_._peg_._593.

Zeatin biosynthesis
- ATP + DMAPP <=> PPi + H+ + Isopentenyl-ATP in the cytosol. 2-Isopentenyl-diphosphate:ATP delta2-isopentenyltransferase (EC 2.5.1.-, 2.5.1.112), encoded by 1590_._350_._peg_._2037.
- ADP + DMAPP <=> PPi + H+ + Isopentenyl-ADP in the cytosol. 2-Isopentenyl-diphosphate:ADP delta2-isopentenyltransferase (EC 2.5.1.-, 2.5.1.112), encoded by 1590_._350_._peg_._2037.

L-lysine biosynthesis V
- NADPH + H+ + N2-Acetyl-L-aminoadipyl-delta-phosphate => NADP + Phosphate + N2-Acetyl-L-aminoadipate semialdehyde in the cytosol. rxn04658 (EC 1.2.1.-), encoded by 1590_._350_._peg_._2292.

Sesquiterpenoid and triterpenoid biosynthesis
- Farnesyldiphosphate <=> PPi + H+ + alpha-Farnesene in the cytosol. (2E,6E)-farnesyl-diphosphate lyase [(3E,6E)-alpha-farnesene-forming] (EC 4.2.3.46), encoded by 1590_._350_._peg_._2646.

Drug metabolism - other enzymes
- PRPP + 5-FU <=> PPi + 5-Fluorouridine monophosphate in the cytosol. 5-fluorouridine monophosphate:diphosphate phospho-alpha-D-ribosyl-transferase (EC 2.4.2.10), encoded by 1590_._350_._peg_._2404.
- H2O + H+ + 5'-Deoxy-5-fluorocytidine <=> NH3 + Doxifluridine in the cytosol. 5'-deoxy-5-fluorocytidine aminohydrolase (EC 3.5.4.5), encoded by 1590_._350_._peg_._1334.

Styrene degradation
- H2O + Acrylamide => NH3 + Acrylate in the cytosol. AMID5 (EC 3.5.1.4), encoded by 1590_._350_._peg_._439.

C5-Branched dibasic acid metabolism
- CO2 + 2-Oxobutyrate <=> H+ + Methyloxaloacetate in the cytosol. methyloxaloacetate carboxy-lyase (2-oxobutanoate-forming) (EC 4.1.1.3), encoded by 1590_._350_._peg_._1522.

Tyrosine metabolism
- O2 + 2 p-hydroxyphenylpyruvate <=> 2 CO2 + 2 4-Hydroxyphenylacetate in the cytosol. 4-Hydroxyphenylpyruvate:oxygen oxidoreductase (decarboxylating) (EC 1.2.3.13), encoded by 1590_._350_._peg_._2331 or 1590_._350_._peg_._2954 or 1590_._350_._peg_._2956 or 1590_._350_._peg_._834 or 1590_._350_._peg_._836.
- NAD + 3,4-Dihydroxyphenylethyleneglycol <=> NADH + H+ + 3,4-Dihydroxymandelaldehyde in the cytosol. 3,4-Dihydroxyphenylethyleneglycol:NAD+ oxidoreductase (EC 1.1.1.1), encoded by 1590_._350_._peg_._1392 or 1590_._350_._peg_._1669 or 1590_._350_._peg_._1826 or 1590_._350_._peg_._358 or 1590_._350_._peg_._57.

sedoheptulose bisphosphate bypass
- ATP + Sedoheptulose7-phosphate <=> ADP + H+ + Sedoheptulose 1,7-bisphosphate in the cytosol. ATP:Sedoheptulose 7-phosphate 1-phosphotransferase (EC 2.7.1.11), encoded by 1590_._350_._peg_._2531 or (1590_._350_._peg_._560 or 1590_._350_._peg_._973).

pentose phosphate pathway (oxidative branch) I
- NADP + D-glucose-6-phosphate <=> NADPH + H+ + 6-phospho-D-glucono-1-5-lactone in the cytosol. D-glucose-6-phosphate:NADP+ 1-oxidoreductase (EC 1.1.1.363, 1.1.1.49), encoded by 1590_._350_._peg_._2370.

superpathway of pentose and pentitol degradation
- D-Arabinonate <=> H2O + 2-Dehydro-3-deoxy-D-xylonate in the cytosol. D-Arabinonate hydro-lyase (EC 4.2.1.5), encoded by 1590_._350_._peg_._197.

enterobacterial common antigen biosynthesis
- UDP-N-acetylglucosamine + Undecaprenylphosphate => UMP + Undecaprenyl diphospho N-acetyl-glucosamine in the cytosol. UDP-N-acetyl-D-glucosamine:undecaprenyl-phosphate N-acetyl-D-glucosamine phosphotransferase (EC 2.7.8.33), no gene assigned.

L-isoleucine degradation I
- NAD + CoA + 3MOP => NADH + CO2 + 2-Methylbutyryl-CoA in the cytosol. (S)-3-methyl-2-oxopentanoate:NAD+ 2-oxidoreductase (CoA-methylbutanoylating) (EC 1.2.1.-, 1.2.1.25), no gene assigned.

superpathway of ergosterol biosynthesis I
- NADP + 2 PPi + H+ + Supraene => NADPH + 2 Farnesyldiphosphate in the cytosol. Squalene synthase (EC 2.5.1.21), no gene assigned.

L-leucine degradation I
- NAD + CoA + 4MOP => NADH + CO2 + Isovaleryl-CoA in the cytosol. 4-methyl-2-oxopentanoate:NAD+ oxidoreductase (CoA-mehtylpropanoylating) (EC 1.2.1.25), no gene assigned.